One subsystem of 1196174.3 (emmamglass/PATHGENN), a genome-scale metabolic model of Listeria monocytogenes serotype 4b str. 02-6679: 6 reactions and 4 genes.
The model file names no subsystems; reactions are grouped by the subsystem or pathway that their identifiers have in BiGG, VMH, KEGG or MetaCyc, so a group may be only a fragment of its pathway.
Gene identifiers with a prefix, such as lmf:LMOf2365_1656, appear to be sequence matches in KEGG and can belong to other species.

1. 3,4-Dihydroxyphenylglycolaldehyde Reductase, EC 1.1.1.1
   3,4-Dihydroxymandelaldehyde + NADH + H+ ⇌ 3,4-Dihydroxyphenylethyleneglycol + NAD  (cytosol)
   Genes: lmf:LMOf2365_1656 or btw:BF38_4662 or reh:H16_B1699

2. 3-Fumarylpyruvate Fumarylhydrolase, EC 3.7.1.-, 3.7.1.20, 3.7.1.5
   3-Fumarylpyruvate + H2O → Pyruvate + H+ + Fumarate  (cytosol)
   Genes: siv:SSIL_3715

3. 4-Hydroxyphenylpyruvate:oxygen oxidoreductase (decarboxylating), EC 1.2.3.13
   2 p-hydroxyphenylpyruvate + O2 → 2 4-Hydroxyphenylacetate + 2 CO2  (cytosol)

4. Homogentisate:oxygen 1,2-oxidoreductase (decyclizing), EC 1.13.11.5
   O2 + Homogentisate → 4-Maleylacetoacetate + H+  (cytosol)

5. 4-Maleylacetoacetate cis-trans-isomerase, EC 5.2.1.2
   4-Maleylacetoacetate ⇌ Fumarylacetoacetate  (cytosol)

6. 4-Fumarylacetoacetate Fumarylhydrolase, EC 3.7.1.2
   Fumarylacetoacetate + H2O → Acetoacetate + H+ + Fumarate  (cytosol)

Subsystem: Tyrosine metabolism